Lactobacillus reuteri strain 103b (Tjmoutinho/Lactobacillus): Transport
Organism: Limosilactobacillus reuteri
89 reactions and 63 genes.
The model file names no subsystems; reactions are grouped by the subsystem or pathway that their identifiers have in BiGG, VMH, KEGG or MetaCyc, so a group may be only a fragment of its pathway.

reaction | equation | compartment | EC | gene rule | PMID
Urea transport via facilitate diffusion | Urea [extracellular] <=> Urea [cytosol] | several | - | 1598_._347_._peg_._332 or 1598_._347_._peg_._369 | -
hydrogenase (ubiquinone-8: 2 protons) | 2 H+ [cytosol] + H2 [cytosol] + Ubiquinone-8 [cytosol] => 2 H+ [extracellular] + Ubiquinol-8 [cytosol] | several | 1.18.99.1 | 1598_._347_._peg_._1265 | -
L-methionine R-oxide transport via ABC system | H2O [cytosol] + ATP [cytosol] + L-methionine R-oxide [extracellular] => ADP [cytosol] + Phosphate [cytosol] + H+ [cytosol] + L-methionine R-oxide [cytosol] | several | - | (1598_._347_._peg_._396 or 1598_._347_._peg_._643 or 1598_._347_._peg_._982) and 1598_._347_._peg_._641 | -
Lead (Pb+2) ABC transporter | H2O [cytosol] + ATP [cytosol] + Pb [cytosol] => ADP [cytosol] + Phosphate [cytosol] + H+ [cytosol] + Pb [extracellular] | several | - | 1598_._347_._peg_._1335 or 1598_._347_._peg_._628 | -
glycine transport in/out via proton symport | Glycine [extracellular] + H+ [extracellular] <=> Glycine [cytosol] + H+ [cytosol] | several | 2.A.3.1.- | 1598_._347_._peg_._105 or 1598_._347_._peg_._1703 | -
salicin transport via PEP:Pyr PTS | Phosphoenolpyruvate [cytosol] + Salicin [extracellular] <=> Pyruvate [cytosol] + Salicin-6P [cytosol] | several | - | 1598_._347_._peg_._1228 or 1598_._347_._peg_._1312 | -
D-glucosamine transport via PEP:Pyr PTS | Phosphoenolpyruvate [cytosol] + GLUM [extracellular] <=> Pyruvate [cytosol] + D-Glucosamine phosphate [cytosol] | several | - | 1598_._347_._peg_._1228 or 1598_._347_._peg_._1312 | -
D-fructose transport via PEP:Pyr PTS | Phosphoenolpyruvate [cytosol] + D-Fructose [extracellular] <=> Pyruvate [cytosol] + D-fructose-1-phosphate [cytosol] | several | - | 1598_._347_._peg_._1228 or 1598_._347_._peg_._1312 | -
mannitol transport via PEP:Pyr PTS | Phosphoenolpyruvate [cytosol] + D-Mannitol [extracellular] <=> Pyruvate [cytosol] + D-mannitol-1-phosphate [cytosol] | several | - | 1598_._347_._peg_._1228 or 1598_._347_._peg_._1312 | -
maltose transport via PEP:Pyr PTS | Phosphoenolpyruvate [cytosol] + Maltose [extracellular] <=> Pyruvate [cytosol] + maltose-6-phosphate [cytosol] | several | - | 1598_._347_._peg_._1228 or 1598_._347_._peg_._1312 | -
sucrose transport via PEP:Pyr PTS | Phosphoenolpyruvate [cytosol] + Sucrose [extracellular] <=> Pyruvate [cytosol] + 6-Phosphosucrose [cytosol] | several | - | 1598_._347_._peg_._1228 or 1598_._347_._peg_._1312 | -
Galactitol transport via PEP:Pyr PTS | Phosphoenolpyruvate [cytosol] + Dulcose [extracellular] <=> Pyruvate [cytosol] + Galactitol 1-phosphate [cytosol] | several | - | (1598_._347_._peg_._1228 or 1598_._347_._peg_._1312) and 1598_._347_._peg_._468 | -
N-Acetyl-D-glucosamine transport via PEP:Pyr PTS | Phosphoenolpyruvate [cytosol] + N-Acetyl-D-glucosamine [extracellular] <=> Pyruvate [cytosol] + N-Acetyl-D-glucosamine 6-phosphate [cytosol] | several | - | 1598_._347_._peg_._1228 or 1598_._347_._peg_._1312 | -
arbutin transport via PEP:Pyr PTS | Phosphoenolpyruvate [cytosol] + Ursin [extracellular] <=> Pyruvate [cytosol] + Arbutin-6P [cytosol] | several | - | 1598_._347_._peg_._1228 or 1598_._347_._peg_._1312 | -
D-sorbitol transport via PEP:Pyr PTS | Phosphoenolpyruvate [cytosol] + Sorbitol [extracellular] <=> Pyruvate [cytosol] + Sorbitol 6-phosphate [cytosol] | several | - | 1598_._347_._peg_._1228 or 1598_._347_._peg_._1312 | -
D-mannose transport via PEP:Pyr PTS | Phosphoenolpyruvate [cytosol] + D-Mannose [extracellular] <=> Pyruvate [cytosol] + D-mannose-6-phosphate [cytosol] | several | - | 1598_._347_._peg_._1228 or 1598_._347_._peg_._1312 | -
D-glucose transport via PEP:Pyr PTS | D-Glucose [extracellular] + Phosphoenolpyruvate [cytosol] <=> Pyruvate [cytosol] + D-glucose-6-phosphate [cytosol] | several | - | 1598_._347_._peg_._1228 or 1598_._347_._peg_._1312 | -
trehalose transport via PEP:Pyr PTS | Phosphoenolpyruvate [cytosol] + TRHL [extracellular] <=> Pyruvate [cytosol] + Trehalose 6-phosphate [cytosol] | several | - | 1598_._347_._peg_._1228 or 1598_._347_._peg_._1312 | -
cellobiose transport via PEP:Pyr PTS | Phosphoenolpyruvate [cytosol] + CELB [extracellular] <=> Pyruvate [cytosol] + cellobiose 6-phoshate [cytosol] | several | - | 1598_._347_._peg_._1982 | -
Cadmium-translocating P-type ATPase | H2O [cytosol] + ATP [cytosol] + Cd2+ [cytosol] => ADP [cytosol] + Phosphate [cytosol] + H+ [cytosol] + Cd2+ [extracellular] | several | 3.6.3.3, 3.6.3.46, 3.A.3.-.- | 1598_._347_._peg_._1335 or 1598_._347_._peg_._628 | -
H2Ot5 | H2O [cytosol] => H2O [extracellular] | several | - | - | -
Na+/glutamate symport | L-Glutamate [extracellular] + Na+ [extracellular] <=> L-Glutamate [cytosol] + Na+ [cytosol] | several | - | 1598_._347_._peg_._2080 | -
glycerol-3-phosphate transport in via proton symport | H+ [extracellular] + Glycerol-3-phosphate [extracellular] <=> H+ [cytosol] + Glycerol-3-phosphate [cytosol] | several | - | 1598_._347_._peg_._1755 | -
L-arabinose transport via proton symport | H+ [extracellular] + L-Arabinose [extracellular] <=> H+ [cytosol] + L-Arabinose [cytosol] | several | - | 1598_._347_._peg_._1291 | -
D-gluconate transport via proton symport, reversible | H+ [extracellular] + GLCN [extracellular] <=> H+ [cytosol] + GLCN [cytosol] | several | - | 1598_._347_._peg_._288 | -
Ammonia transport via diffusion | NH3 [extracellular] <=> NH3 [cytosol] | several | - | 1598_._347_._peg_._331 or 1598_._347_._peg_._370 | -
arginine/ornithine antiporter | L-Arginine [extracellular] + Ornithine [cytosol] <=> L-Arginine [cytosol] + Ornithine [extracellular] | several | - | 1598_._347_._peg_._1067 or 1598_._347_._peg_._1323 or 1598_._347_._peg_._1609 or 1598_._347_._peg_._2142 | -
iron (II) transport via ABC system | H2O [cytosol] + ATP [cytosol] + Fe2+ [extracellular] => ADP [cytosol] + Phosphate [cytosol] + H+ [cytosol] + Fe2+ [cytosol] | several | - | 1598_._347_._peg_._1575 | -
NMN permease | Nicotinamide ribonucleotide [extracellular] <=> Nicotinamide ribonucleotide [cytosol] | several | - | 1598_._347_._peg_._1453 | -
phosphate-transporting ATPase | H2O [cytosol] + ATP [cytosol] + Phosphate [extracellular] <=> ADP [cytosol] + 2 Phosphate [cytosol] + H+ [cytosol] | several | 3.6.3.27, 3.A.1.7.-, 7.3.2.1 | (1598_._347_._peg_._346 or 1598_._347_._peg_._355) and (1598_._347_._peg_._347 or 1598_._347_._peg_._354) and (1598_._347_._peg_._348 or 1598_._347_._peg_._353) and (1598_._347_._peg_._349 or 1598_._347_._peg_._352) | -
nonpolar-amino-acid-transporting ATPase | H2O [cytosol] + ATP [cytosol] + L-Methionine [extracellular] => ADP [cytosol] + Phosphate [cytosol] + L-Methionine [cytosol] + H+ [cytosol] | several | 3.6.3.22 | (1598_._347_._peg_._396 or 1598_._347_._peg_._643 or 1598_._347_._peg_._982) and 1598_._347_._peg_._641 | -
cytochrome oxidase bo3 (ubiquinol-8: 2.5 protons) | 0.5 O2 [cytosol] + 2.5 H+ [cytosol] + Ubiquinol-8 [cytosol] => H2O [cytosol] + 2.5 H+ [extracellular] + Ubiquinone-8 [cytosol] | several | - | 1598_._347_._peg_._1264 and 1598_._347_._peg_._1265 | -
zinc transport via ABC system | H2O [cytosol] + ATP [cytosol] + Zn2+ [extracellular] => ADP [cytosol] + Phosphate [cytosol] + Zn2+ [cytosol] + H+ [cytosol] | several | 3.A.1.15.-, 7.2.2.s | 1598_._347_._peg_._1996 | -
NADH dehydrogenase (demethylmenaquinone-8 & 2.8 protons) | NADH [cytosol] + 3.8 H+ [cytosol] + 2-Demethylmenaquinone 8 [cytosol] <=> NAD [cytosol] + 2.8 H+ [extracellular] + 2-Demethylmenaquinol 8 [cytosol] | several | 1.6.5.3 | 1598_._347_._peg_._2063 | -
D-serine transport via proton symport | H+ [extracellular] + D-Serine [extracellular] <=> H+ [cytosol] + D-Serine [cytosol] | several | 2.A.3.1.- | 1598_._347_._peg_._105 or 1598_._347_._peg_._1703 | -
SERt2 | L-Serine [extracellular] + H+ [extracellular] <=> L-Serine [cytosol] + H+ [cytosol] | several | 2.A.42.-.- | 1598_._347_._peg_._105 or 1598_._347_._peg_._1703 | -
D-xylose transport in via proton symport | H+ [extracellular] + Xylose [extracellular] <=> H+ [cytosol] + Xylose [cytosol] | several | - | 1598_._347_._peg_._1291 or 1598_._347_._peg_._1348 or 1598_._347_._peg_._1350 | -
D-methionine transport via ABC system | H2O [cytosol] + ATP [cytosol] + D-Methionine [extracellular] => ADP [cytosol] + Phosphate [cytosol] + H+ [cytosol] + D-Methionine [cytosol] | several | 7.4.2.j | (1598_._347_._peg_._396 or 1598_._347_._peg_._643 or 1598_._347_._peg_._982) and 1598_._347_._peg_._641 | -
Xanthine ion-coupled transport | H+ [extracellular] + XAN [extracellular] <=> H+ [cytosol] + XAN [cytosol] | several | 2.A.40.-.- | 1598_._347_._peg_._2140 | -
NADH dehydrogenase (ubiquinone-8 & 3.5 protons) | NADH [cytosol] + 4.5 H+ [cytosol] + Ubiquinone-8 [cytosol] <=> NAD [cytosol] + 3.5 H+ [extracellular] + Ubiquinol-8 [cytosol] | several | 1.6.5.3 | 1598_._347_._peg_._2063 | -
riboflavin transport in via proton symport | H+ [extracellular] + Riboflavin [extracellular] <=> H+ [cytosol] + Riboflavin [cytosol] | several | - | 1598_._347_._peg_._251 | -
D-alanine transport via proton symport | H+ [extracellular] + D-Alanine [extracellular] <=> H+ [cytosol] + D-Alanine [cytosol] | several | 2.A.3.1.- | (1598_._347_._peg_._105 or 1598_._347_._peg_._1703) or (1598_._347_._peg_._105 or 1598_._347_._peg_._1703) | -
D-galactose transport in via proton symport | H+ [extracellular] + Galactose [extracellular] <=> H+ [cytosol] + Galactose [cytosol] | several | - | 1598_._347_._peg_._1291 or 1598_._347_._peg_._1733 | -
Na+/malate symporter | L-Malate [extracellular] + Na+ [extracellular] <=> L-Malate [cytosol] + Na+ [cytosol] | several | - | 1598_._347_._peg_._2250 | -
Maltose permease MAL31 | H+ [extracellular] + L-Malate [extracellular] <=> H+ [cytosol] + L-Malate [cytosol] | several | 2.A.56.-.- | 1598_._347_._peg_._2250 | -
L-lysine reversible transport via proton symport | L-Lysine [extracellular] + H+ [extracellular] <=> L-Lysine [cytosol] + H+ [cytosol] | several | - | 1598_._347_._peg_._2279 | -
ATP phosphohydrolase (ferric-ion-transporting) | H2O [cytosol] + ATP [cytosol] + fe3 [extracellular] => ADP [cytosol] + Phosphate [cytosol] + H+ [cytosol] + fe3 [cytosol] | several | 3.6.3.30, 7.2.2.e | - | -
Proton sodium antiport | H+ [cytosol] + Na+ [extracellular] <=> H+ [extracellular] + Na+ [cytosol] | several | - | 1598_._347_._peg_._2014 or 1598_._347_._peg_._460 or (1598_._347_._peg_._460 and 1598_._347_._peg_._614) | -
manganese transport in via proton symport | Mn2+ [extracellular] + H+ [extracellular] => Mn2+ [cytosol] + H+ [cytosol] | several | 2.A.55.-.- | 1598_._347_._peg_._1057 or 1598_._347_._peg_._16 | -
cobalt transport in/out via permease (no H+) | Co2+ [cytosol] <=> Co2+ [extracellular] | several | - | 1598_._347_._peg_._2138 | -
Nitrate reductase (Ubiquinol-8) | 2 H+ [cytosol] + Nitrate [cytosol] + Ubiquinol-8 [cytosol] => H2O [cytosol] + 2 H+ [extracellular] + Nitrite [cytosol] + Ubiquinone-8 [cytosol] | several | 1.7.99.4 | 1598_._347_._peg_._1037 and 1598_._347_._peg_._1038 and 1598_._347_._peg_._1039 and 1598_._347_._peg_._1040 | -
Nitrate reductase (Menaquinol-8) | 2 H+ [cytosol] + Nitrate [cytosol] + Menaquinol 8 [cytosol] <=> H2O [cytosol] + 2 H+ [extracellular] + Nitrite [cytosol] + Menaquinone 8 [cytosol] | several | - | 1598_._347_._peg_._1037 and 1598_._347_._peg_._1038 and 1598_._347_._peg_._1039 and 1598_._347_._peg_._1040 | -
NADH dehydrogenase (menaquinone-8 & 2 protons) | NADH [cytosol] + 3 H+ [cytosol] + Menaquinone 8 [cytosol] => NAD [cytosol] + 2 H+ [extracellular] + Menaquinol 8 [cytosol] | several | 1.6.5.3 | 1598_._347_._peg_._2063 | -
cytochrome oxidase bd (menaquinol-8: 2 protons) | 0.5 O2 [cytosol] + 2 H+ [cytosol] + Menaquinol 8 [cytosol] => H2O [cytosol] + 2 H+ [extracellular] + Menaquinone 8 [cytosol] | several | - | 1598_._347_._peg_._1265 or 1598_._347_._peg_._1264 | -
L-methionine S-oxide transport via ABC system | H2O [cytosol] + ATP [cytosol] + L-Methionine S-oxide [extracellular] => ADP [cytosol] + Phosphate [cytosol] + H+ [cytosol] + L-Methionine S-oxide [cytosol] | several | - | (1598_._347_._peg_._396 or 1598_._347_._peg_._643 or 1598_._347_._peg_._982) and 1598_._347_._peg_._641 | -
chlorideion transport out via diffusion | Cl- [cytosol] <=> Cl- [extracellular] | several | - | 1598_._347_._peg_._2161 | -
Transport of a-ketoglutarate, extracellular | 2-Oxoglutarate [extracellular] + H+ [extracellular] <=> 2-Oxoglutarate [cytosol] + H+ [cytosol] | several | 2.A.1.6.- | 1598_._347_._peg_._2250 | -
Mercury (Hg+2) ABC transporter | H2O [cytosol] + ATP [cytosol] + Hg2+ [cytosol] => ADP [cytosol] + Phosphate [cytosol] + H+ [cytosol] + Hg2+ [extracellular] | several | - | 1598_._347_._peg_._1335 or 1598_._347_._peg_._628 | -
Hypoxanthine ion-coupled transport | H+ [extracellular] + HYXN [extracellular] <=> H+ [cytosol] + HYXN [cytosol] | several | - | 1598_._347_._peg_._1274 | -
Biotin ABC transporter | H2O [cytosol] + ATP [cytosol] + BIOT [extracellular] => ADP [cytosol] + Phosphate [cytosol] + H+ [cytosol] + BIOT [cytosol] | several | - | 1598_._347_._peg_._735 | -
O2 transport via diffusion | O2 [extracellular] <=> O2 [cytosol] | several | - | - | -
Uracil permease | H+ [extracellular] + Uracil [extracellular] <=> H+ [cytosol] + Uracil [cytosol] | several | 2.A.40.-.- | 1598_._347_._peg_._1309 | -
ATP phosphohydrolase (polar-amino-acid-importing) | H2O [cytosol] + ATP [cytosol] + L-Glutamine [extracellular] => ADP [cytosol] + Phosphate [cytosol] + L-Glutamine [cytosol] + H+ [cytosol] | several | 3.6.3.21, 7.4.2.1 | 1598_._347_._peg_._2268 | -
Potassium uptake | K+ [extracellular] <=> K+ [cytosol] | several | 1.A.1.-.- | 1598_._347_._peg_._1919 | -
thiamine transport via ABC system | H2O [cytosol] + ATP [cytosol] + Thiamin [extracellular] => ADP [cytosol] + Phosphate [cytosol] + H+ [cytosol] + Thiamin [cytosol] | several | 7.6.2.p | 1598_._347_._peg_._457 and 1598_._347_._peg_._458 | -
CO2 transporter via diffusion | CO2 [extracellular] <=> CO2 [cytosol] | several | - | - | -
L-tryptophan transport in via proton symport | L-Tryptophan [extracellular] + H+ [extracellular] => L-Tryptophan [cytosol] + H+ [cytosol] | several | 2.A.3.1.- | - | -
nonpolar-amino-acid-transporting ATPase | H2O [cytosol] + ATP [cytosol] + L-Valine [extracellular] => ADP [cytosol] + Phosphate [cytosol] + H+ [cytosol] + L-Valine [cytosol] | several | 3.6.3.22 | - | -
calcium transport in/out via proton antiporter | Ca2+ [extracellular] + H+ [cytosol] => Ca2+ [cytosol] + H+ [extracellular] | several | 2.A.19.-.- | - | -
PHEt6 | L-Phenylalanine [extracellular] + H+ [extracellular] => L-Phenylalanine [cytosol] + H+ [cytosol] | several | 2.A.3.1.- | - | -
oligopeptide-transporting ATPase | H2O [cytosol] + ATP [cytosol] + Ala-Leu [extracellular] => ADP [cytosol] + Phosphate [cytosol] + H+ [cytosol] + Ala-Leu [cytosol] | several | 3.6.3.23, 3.A.1.5.- | - | -
sulfate transport in via proton symport | Sulfate [extracellular] + H+ [extracellular] => Sulfate [cytosol] + H+ [cytosol] | several | 2.A.53.-.- | - | -
Menaquinone transport | Menaquinone 7 [extracellular] => Menaquinone 7 [cytosol] | several | - | - | -
Heme transport via ABC system | H2O [cytosol] + ATP [cytosol] + Heme [extracellular] => ADP [cytosol] + Phosphate [cytosol] + Heme [cytosol] + H+ [cytosol] | several | - | - | -
4-Hydroxybenzoate transport via proton symport | H+ [extracellular] + 4-Hydroxybenzoate [extracellular] => H+ [cytosol] + 4-Hydroxybenzoate [cytosol] | several | - | - | -
TYRt6 | H+ [extracellular] + L-Tyrosine [extracellular] => H+ [cytosol] + L-Tyrosine [cytosol] | several | 2.A.3.1.- | - | -
S-Adenosyl-L-homocysteine transporter | S-Ribosylhomocysteine [extracellular] => S-Ribosylhomocysteine [cytosol] | several | - | - | -
ATP phosphohydrolase (polar-amino-acid-importing) | H2O [cytosol] + ATP [cytosol] + L-Histidine [extracellular] => ADP [cytosol] + Phosphate [cytosol] + H+ [cytosol] + L-Histidine [cytosol] | several | 3.6.3.21 | - | -
nonpolar-amino-acid-transporting ATPase | H2O [cytosol] + ATP [cytosol] + L-Leucine [extracellular] => ADP [cytosol] + Phosphate [cytosol] + H+ [cytosol] + L-Leucine [cytosol] | several | 3.6.3.22 | - | -
CoA transporter | CoA [extracellular] => CoA [cytosol] | several | - | - | -
nonpolar-amino-acid-transporting ATPase | H2O [cytosol] + ATP [cytosol] + L-Isoleucine [extracellular] => ADP [cytosol] + Phosphate [cytosol] + H+ [cytosol] + L-Isoleucine [cytosol] | several | 3.6.3.22 | - | -
spermidine transport via ABC system | H2O [cytosol] + ATP [cytosol] + Spermidine [extracellular] => ADP [cytosol] + Phosphate [cytosol] + H+ [cytosol] + Spermidine [cytosol] | several | 3.6.3.31 | - | -
folate transport via proton simport | H+ [extracellular] + Folate [extracellular] => H+ [cytosol] + Folate [cytosol] | several | - | - | -
Guanosine ion-coupled transport | H+ [extracellular] + Guanosine [extracellular] => H+ [cytosol] + Guanosine [cytosol] | several | - | - | -
Octadecanoate transport via proton symport | H+ [extracellular] + ocdca [extracellular] => H+ [cytosol] + ocdca [cytosol] | several | - | - | -
Copper transport via ABC system | H2O [cytosol] + ATP [cytosol] + Cu2+ [extracellular] => ADP [cytosol] + Phosphate [cytosol] + Cu2+ [cytosol] + H+ [cytosol] | several | - | 1598_._347_._peg_._1335 or 1598_._347_._peg_._628 | -
Copper-transporting ATPase | H2O [cytosol] + ATP [cytosol] + Cu2+ [cytosol] => ADP [cytosol] + Phosphate [cytosol] + Cu2+ [extracellular] + H+ [cytosol] | several | 3.6.3.-, 3.6.3.4, 3.A.3.-.- | 1598_._347_._peg_._1335 or 1598_._347_._peg_._628 | -
Mg2+-importing ATPase | H2O [cytosol] + ATP [cytosol] + Mg [extracellular] => ADP [cytosol] + Phosphate [cytosol] + H+ [cytosol] + Mg [cytosol] | several | 3.6.3.2, 7.2.2.m | - | -
magnesium transport in/out via permease (no H+) | Mg [cytosol] <=> Mg [extracellular] | several | 1.A.35.-.- | 1598_._347_._peg_._2138 | -